One subsystem of EMBL GEMs Bacillus pseudofirmus OF4, a genome-scale metabolic model of Bacillus pseudofirmus OF4: 3 reactions and 3 genes.
The model file names no subsystems; reactions are grouped by the subsystem or pathway that their identifiers have in BiGG, VMH, KEGG or MetaCyc, so a group may be only a fragment of its pathway.

1. D Fructose 1 phosphate D glyceraldehyde 3 phosphate lyase, EC 4.1.2.13
   D-Fructose 1-phosphate <-> Dihydroxyacetone phosphate + D-Glyceraldehyde  (cytosol)
   Genes: WP_012960733.1

2. Mannose 1 phosphate guanylyltransferase, EC 2.7.7.13
   GTP + H+ + D-Mannose 1-phosphate -> GDP-D-mannose + Diphosphate  (cytosol)
   Genes: WP_012958199.1

3. D sorbitol dehydrogenase  D fructose producing, EC 1.1.1.15
   NAD+ + D-Sorbitol -> D-Fructose + H+ + NADH  (cytosol)
   Genes: WP_041822487.1

Genes: WP_012960733.1, WP_012958199.1, WP_041822487.1

Subsystem: Fructose and mannose metabolism